One subsystem of Path2Models BMID000000141807, a genome-scale metabolic model of Methylobacterium sp. (strain 4-46): 16 reactions and 22 genes.
The model assigns no subsystems; reactions are grouped by the KEGG pathway of their KEGG reaction, so a group may be only a fragment of its pathway. Arrows are two-way because the pipeline did not curate directions.

1. alpha-D-Glucose 1-phosphate 1,6-phosphomutase, EC 5.4.2.10, 5.4.2.2, 5.4.2.5, 5.4.2.6, 5.4.2.8
   alpha-D-glucose 6-phosphate(2-) ⇌ alpha-D-glucose 1-phosphate(2-)  (intracellular)
   Genes: M446_4649 or M446_5187 or MetaCyc_GI2I_4700_MONOMER or MetaCyc_GI2I_5243_MONOMER

2. UTP:alpha-D-glucose-1-phosphate uridylyltransferase, EC 2.7.7.9
   H(+) + diphosphate(3-) + UDP-D-glucose(2-) ⇌ H(+) + UTP (3-) + alpha-D-glucose 1-phosphate(2-)  (intracellular)
   Genes: M446_1805 or MetaCyc_GI2I_1816_MONOMER

3. UDP-glucose:alpha-D-galactose-1-phosphate uridylyltransferase, EC 2.7.7.12
   alpha-D-galactose 1-phosphate(2-) + UDP-D-glucose(2-) ⇌ alpha-D-glucose 1-phosphate(2-) + UDP-alpha-D-galactose  (intracellular)

4. UDP-glucose 4-epimerase, EC 5.1.3.2
   UDP-D-glucose(2-) ⇌ UDP-alpha-D-galactose  (intracellular)
   Genes: M446_0034 or M446_1806 or M446_2078 or MetaCyc_GI2I_1817_MONOMER

5. UDP-D-galactopyranose furanomutase, EC 5.4.99.9
   UDP-alpha-D-galactose ⇌ UDP-alpha-D-galactofuranose  (intracellular)
   Genes: MetaCyc_GI2I_88_MONOMER or MetaCyc_GI2I_5504_MONOMER

6. ATP:alpha-D-glucose 6-phosphotransferase, EC 2.7.1.1, 2.7.1.2
   H(+) + alpha-D-glucose 6-phosphate(2-) + ADP ⇌ ATP + alpha-D-glucose  (intracellular)
   Genes: M446_3296

7. alpha-D-Glucose 6-phosphate phosphohydrolase, EC 3.1.3.9
   H2O + alpha-D-glucose 6-phosphate(2-) ⇌ phosphate + alpha-D-glucose  (intracellular)
   Genes: M446_3296

8. 2-dehydro-3-deoxy-D-galactonate-6-phosphate D-glyceraldehyde-3-phosphate-lyase (pyruvate-forming), EC 4.1.2.21
   pyruvate + D-glyceraldehyde 3-phosphate ⇌ 6-phosphonato-2-dehydro-3-deoxy-D-galactate(3-)  (intracellular)
   Genes: M446_4621

9. ATP:2-dehydro-3-deoxy-galactonokinase, EC 2.7.1.58
   H(+) + ADP + 6-phosphonato-2-dehydro-3-deoxy-D-galactate(3-) ⇌ 2-dehydro-3-deoxy-D-galactonate + ATP  (intracellular)
   Genes: M446_4620 or MetaCyc_GI2I_4665_MONOMER

10. Stachyose fructohydrolase, EC 3.2.1.26
   stachyose + H2O ⇌ beta-D-fructofuranose + manninotriose  (intracellular)
   Genes: M446_3432

11. sucrose glucohydrolase, EC 3.2.1.10, 3.2.1.20, 3.2.1.26, 3.2.1.48
   sucrose + H2O ⇌ beta-D-fructofuranose + D-glucopyranose  (intracellular)
   Genes: M446_3077 or M446_4274

12. Raffinose fructohydrolase, EC 3.2.1.26
   H2O + raffinose ⇌ melibiose + beta-D-fructofuranose  (intracellular)
   Genes: M446_3432

13. D-Galactose:NAD+ 1-oxidoreductase, EC 1.1.1.48
   H(+) + NADH(2-) + D-galactono-1,4-lactone ⇌ NAD(+) + D-galactopyranose  (intracellular)
   Genes: M446_4632

14. D-Galactose:NADP+ 1-oxidoreductase, EC 1.1.1.120, 1.1.1.48
   H(+) + D-galactono-1,4-lactone + NADPH ⇌ NADP(+) + D-galactopyranose  (intracellular)
   Genes: M446_4632

15. D-Galactose 6-phosphate ketol-isomerase, EC 5.3.1.26
   D-tagatofuranose 6-phosphate(2-) ⇌ D-galactose 6-phosphate  (intracellular)
   Genes: MetaCyc_GI2I_3158_MONOMER

16. N-acetyl-D-galactosamine 6-phosphate amidohydrolase, EC 3.5.1.25
   H2O + N-acetyl-D-galactosamine 6-phosphate ⇌ acetate + D-galactosamine 6-phosphate  (intracellular)
   Genes: MetaCyc_GI2I_499_MONOMER

Genes: M446_4649, M446_5187, MetaCyc_GI2I_4700_MONOMER, MetaCyc_GI2I_5243_MONOMER, M446_3296, M446_1805, MetaCyc_GI2I_1816_MONOMER, M446_4621, M446_3432, M446_3077, M446_4274, M446_0034, M446_1806, M446_2078, MetaCyc_GI2I_1817_MONOMER, M446_4620, MetaCyc_GI2I_4665_MONOMER, M446_4632, MetaCyc_GI2I_3158_MONOMER, MetaCyc_GI2I_499_MONOMER, MetaCyc_GI2I_88_MONOMER, MetaCyc_GI2I_5504_MONOMER

Subsystem: Galactose metabolism